One subsystem of Model Exported from COBRA Toolbox (segrelab/Prochlorococcus_Model), a genome-scale metabolic model of Prochlorococcus marinus subsp. pastoris str. CCMP1986: 21 reactions and 23 genes.

1. L-Tyrosine:tRNA(Tyr) ligase
   ATP + tRNA + L-Tyrosine -> Diphosphate + AMP + L-Tyrosyl-tRNA(Tyr)  (cytoplasm)
   Genes: COBRAProtein451

2. L-Alanine:tRNA(Ala) ligase
   ATP + L-Alanine + tRNA -> Diphosphate + AMP + L-Alanyl-tRNA  (cytoplasm)
   Genes: COBRAProtein12

3. L-Arginine:tRNA(Arg) ligase
   ATP + L-Arginine + tRNA -> Diphosphate + AMP + L-Arginyl-tRNA(Arg)  (cytoplasm)
   Genes: COBRAProtein74

4. L-Asparagine:tRNA(Arg) ligase
   ATP + tRNA + L-Asparagine -> Diphosphate + AMP + L-Asparaginyl-tRNA(Asn)  (cytoplasm)
   Genes: COBRAProtein74

5. Asp-tRNA(Asn):L-glutamine amido-ligase
   ADP + Orthophosphate + L-Glutamate + L-Asparaginyl-tRNA(Asn) -> H2O + ATP + L-Glutamine + L-Aspartyl-tRNA(Asn)  (cytoplasm)
   Genes: COBRAProtein16 and COBRAProtein95 and COBRAProtein343

6. L-Cysteine:tRNA(Cys) ligase
   ATP + tRNA + L-Cysteine -> Diphosphate + AMP + L-Cysteinyl-tRNA(Cys)  (cytoplasm)
   Genes: COBRAProtein392

7. L-Glutamate:tRNA(Gln) ligase
   ATP + L-Glutamate + tRNA <-> Diphosphate + AMP + L-Glutamyl-tRNA(Gln)  (cytoplasm)
   Genes: COBRAProtein185

8. glycine:tRNA(Gly) ligase
   ATP + Glycine + tRNA -> Diphosphate + AMP + Glycyl-tRNA(Gly)  (cytoplasm)
   Genes: COBRAProtein277 and COBRAProtein405

9. L-Histidine:tRNA(His) ligase
   ATP + tRNA + L-Histidine -> Diphosphate + AMP + L-Histidyl-tRNA(His)  (cytoplasm)
   Genes: COBRAProtein247

10. L-Isoleucine:tRNA(Ile) ligase
   ATP + tRNA + L-Isoleucine -> Diphosphate + AMP + L-Isoleucyl-tRNA(Ile)  (cytoplasm)
   Genes: COBRAProtein96

11. L-Leucine:tRNA(Leu) ligase
   ATP + tRNA + L-Leucine -> Diphosphate + AMP + L-Leucyl-tRNA  (cytoplasm)
   Genes: COBRAProtein320

12. L-Lysine:tRNALys ligase
   ATP + L-Lysine + tRNA -> Diphosphate + AMP + L-Lysyl-tRNA  (cytoplasm)
   Genes: COBRAProtein529

13. L-Methionine:tRNAMet ligase
   ATP + tRNA + L-Methionine -> Diphosphate + AMP + L-Methionyl-tRNA  (cytoplasm)
   Genes: COBRAProtein311

14. L-Phenylalanine:tRNA(Ala) ligase
   ATP + tRNA + L-Phenylalanine -> Diphosphate + AMP + L-Phenylalanyl-tRNA(Phe)  (cytoplasm)
   Genes: COBRAProtein312 and COBRAProtein428

15. L-proline:tRNA(Pro) ligase
   ATP + tRNA + L-Proline -> Diphosphate + AMP + L-Prolyl-tRNA(Pro)  (cytoplasm)
   Genes: COBRAProtein194 and COBRAProtein185

16. L-Serine:tRNA(Ser) ligase
   ATP + L-Serine + tRNA -> Diphosphate + AMP + L-Seryl-tRNA(Ser)  (cytoplasm)
   Genes: COBRAProtein408

17. L-Threonine:tRNA(Thr) ligase
   ATP + tRNA + L-Threonine -> Diphosphate + AMP + L-Threonyl-tRNA(Thr)  (cytoplasm)
   Genes: COBRAProtein232

18. L-Tryptophan -tRNA(Trp) ligase
   ATP + tRNA + L-Tryptophan -> Diphosphate + AMP + L-Tryptophanyl-tRNA(Trp)  (cytoplasm)
   Genes: COBRAProtein233

19. L-Valine:tRNAVal ligase
   ATP + tRNA + L-Valine -> Diphosphate + AMP + L-Valyl-tRNA(Val)  (cytoplasm)
   Genes: COBRAProtein548

20. L-Aspartate:tRNA(Asp) ligase
   ATP + L-Aspartate + tRNA -> Diphosphate + AMP + L-Aspartyl-tRNA(Asp)  (cytoplasm)
   Genes: COBRAProtein553

21. L-serine:tRNASec ligase
   ATP + L-Serine + tRNA -> Diphosphate + AMP + L-Seryl-tRNA(Sec)  (cytoplasm)
   Genes: COBRAProtein408

Subsystem: Aminoacyl-tRNA biosynthesis